Reactions with no subsystem in an organism or community that the file does not name (part 145 of 162)
Subsystem of consensus_com (YunliEricHsieh/IMIC), a genome-scale metabolic model of an organism or community that the file does not name. It holds 46886 reactions and 11786 genes.

41635. MNXR107056_c4
   H2O + MNXM728947 → MNXM117 + MNXM300  (cytosol_4)

41636. MNXR151670_e4
   Thiosulfate + Hydrogen cyanide → H+ + Thiocyanate + Sulfite  (extracellular space)
   Genes: HLX46_RS06120

41637. MNXR153570_c4
   H2O + MNXM725918 → MNXM1105810 + MNXM1105858  (cytosol_4)
   Genes: HLX46_RS14260

41638. MNXR100345_c4
   H2O + MNXM727715 → 2 MNXM29  (cytosol_4)
   Genes: HLX46_RS00560

41639. MNXR152180_c4
   H2O + MNXM739788 → MNXM29 + MNXM741664  (cytosol_4)
   Genes: HLX46_RS00560

41640. MNXR145114_c4
   H2O + MNXM1106082 → MNXM1 + MNXM66 + MNXM218  (cytosol_4)
   Genes: HLX46_RS10420

41641. MNXR100136_e4
   Reduced glutathione + H2O → Cys Gly + L-Glutamate  (extracellular space)

41642. MNXR101011_c4
   H2O + MNXM4026 → MNXM741173 + MNXM1105732  (cytosol_4)
   Genes: HLX46_RS00560

41643. MNXR145560_e4
   Two linked disacharide pentapeptide murein units (uncrosslinked, middle of chain) → D-Alanine + Two disacharide linked murein units, pentapeptide crosslinked tetrapeptide (A2pm->D-ala) (middle of chain)  (extracellular space)
   Genes: HLX46_RS07430 or HLX46_RS12440

41644. MNXR152188_e4
   Two linked disacharide pentapeptide murein units (uncrosslinked, middle of chain) → D-Alanyl-D-alanine + Two disacharide linked murein units, pentapeptide corsslinked tripeptide (A2pm->A2pm) (middle of chain)  (extracellular space)
   Genes: HLX46_RS07430 or HLX46_RS12440

41645. MNXR145207_c4
   H2O + MNXM726951 → MNXM1107769 + MNXM144  (cytosol_4)
   Genes: HLX46_RS06070

41646. MNXR188529_e4
   H2O + MNXM1104823 → Uridine + Phosphate  (extracellular space)
   Genes: HLX46_RS06615

41647. MNXR102560_e4
   Phosphatidylglycerophosphate (didodecanoyl, n-C12:0) + H2O → Phosphatidylglycerol (didodecanoyl, n-C12:0) + Phosphate  (extracellular space)

41648. MNXR102561_e4
   Phosphatidylglycerophosphate (ditetradecanoyl, n-C14:0) + H2O → Phosphatidylglycerol (ditetradecanoyl, n-C14:0) + Phosphate  (extracellular space)

41649. MNXR145980_e4
   Phosphatidylglycerophosphate (dihexadecanoyl, n-C16:0) + H2O → Phosphatidylglycerol (dihexadecanoyl, n-C16:0) + Phosphate  (extracellular space)

41650. MNXR145982_e4
   Phosphatidylglycerophosphate (dihexadec-9-enoyl, n-C16:1) + H2O → Phosphatidylglycerol (dihexadec-9-enoyl, n-C16:1) + Phosphate  (extracellular space)

41651. MNXR145984_e4
   Phosphatidylglycerophosphate (dioctadecanoyl, n-C18:0) + H2O → Phosphatidylglycerol (dioctadecanoyl, n-C18:0) + Phosphate  (extracellular space)

41652. MNXR102567_e4
   Phosphatidylglycerophosphate (dioctadec-11-enoyl, n-C18:1) + H2O → Phosphatidylglycerol (dioctadec-11-enoyl, n-C18:1) + Phosphate  (extracellular space)

41653. MNXR102974_e4
   Phosphatidylethanolamine (didodecanoyl, n-C12:0) + H2O → H+ + Dodecanoate (n-C12:0) + MNXM34808  (extracellular space)

41654. MNXR102976_e4
   Phosphatidylethanolamine (ditetradec-7-enoyl, n-C14:1) + H2O → H+ + Tetradecenoate (n-C14:1) + MNXM3447  (extracellular space)

41655. MNXR102978_e4
   Phosphatidylethanolamine (dihexadec-9enoyl, n-C16:1) + H2O → H+ + Hexadecenoate (n-C16:1) + 2-Acyl-sn-glycero-3-phosphoethanolamine (n-C16:1)  (extracellular space)

41656. MNXR143330_c4
   H2O + MNXM1108339 → MNXM1105810 + MNXM1103964  (cytosol_4)
   Genes: HLX46_RS14260

41657. MNXR101945_c4
   H2O + MNXM1287 → MNXM741173 + MNXM39  (cytosol_4)
   Genes: HLX46_RS13515

41658. MNXR146419_c4
   H2O + MNXM1104180 → MNXM1137670 + MNXM729613  (cytosol_4)
   Genes: HLX46_RS00610 or HLX46_RS01860 or HLX46_RS14260

41659. MNXR99706_c4
   H2O + MNXM739483 → MNXM1 + MNXM737340 + MNXM729595  (cytosol_4)
   Genes: HLX46_RS02300

41660. MNXR126095_c4
   H2O + MNXM892 → 2 MNXM1 + MNXM9 + MNXM727604  (cytosol_4)
   Genes: HLX46_RS00990

41661. MNXR107063_c4
   H2O + MNXM1819 → MNXM729302 + MNXM331  (cytosol_4)
   Genes: HLX46_RS05335 and HLX46_RS06805 and HLX46_RS11820

41662. MNXR147685_c4
   MNXM1836 → H2O + MNXM727325  (cytosol_4)
   Genes: HLX46_RS12505

41663. MNXR103265_c4
   H2O + MNXM4752 → MNXM9 + MNXM694  (cytosol_4)
   Genes: HLX46_RS00930

41664. MNXR192048_c4
   H2O + MNXM1108290 → MNXM1 + MNXM741299  (cytosol_4)
   Genes: HLX46_RS13515

41665. MNXR105353_c4
   H2O + MNXM3867 → MNXM9 + MNXM526  (cytosol_4)
   Genes: HLX46_RS00390 or HLX46_RS00405 or HLX46_RS11255

41666. MNXR107901_c4
   MNXM2654 → H2O + MNXM727325  (cytosol_4)
   Genes: HLX46_RS01920

41667. MNXR99957_c4
   MNXM1734 → H2O + MNXM1627  (cytosol_4)
   Genes: HLX46_RS12505

41668. MNXR102070_c4
   2 H2O + MNXM1746 → MNXM729302 + MNXM383  (cytosol_4)
   Genes: HLX46_RS12930

41669. MNXR108921_c4
   MNXM1800 → MNXM2943  (cytosol_4)
   Genes: HLX46_RS12575

41670. MNXR191991_c4
   MNXM1107905 → MNXM13 + MNXM1106156  (cytosol_4)
   Genes: HLX46_RS01005 or HLX46_RS01010

41671. MNXR109703_c4
   2 H2O + MNXM3919 → MNXM729302 + MNXM217  (cytosol_4)
   Genes: HLX46_RS12930

41672. MNXR149859_c4
   H2O + MNXM737914 → MNXM1 + MNXM9 + MNXM730849  (cytosol_4)
   Genes: HLX46_RS08215

41673. MNXR106363_c4
   H2O + MNXM7311 → 2 MNXM95327  (cytosol_4)
   Genes: HLX46_RS01880 or HLX46_RS08680 or HLX46_RS14310

41674. MNXR136038_c4
   H2O + MNXM162484 → MNXM1 + MNXM236 + MNXM740696  (cytosol_4)

41675. MNXR188754_c4
   H2O + MNXM1103962 → 2 MNXM1 + MNXM727276 + MNXM2976  (cytosol_4)

41676. MNXR153474_c4
   H2O + MNXM735506 → 2 MNXM1 + MNXM727276 + MNXM1108069  (cytosol_4)

41677. MNXR153479_c4
   H2O + MNXM741812 → 2 MNXM1 + MNXM727276 + MNXM1108303  (cytosol_4)

41678. MNXR191312_c4
   H2O + MNXM1105681 → 2 MNXM1 + MNXM727276 + MNXM727959  (cytosol_4)

41679. MNXR190990_c4
   H2O + MNXM1104071 → 2 MNXM1 + MNXM727276 + MNXM3995  (cytosol_4)

41680. MNXR189199_c4
   H2O + MNXM1104037 → 2 MNXM1 + MNXM727276 + MNXM5607  (cytosol_4)

41681. MNXR146771_c4
   H2O + MNXM1104493 → 2 MNXM1 + MNXM727276 + MNXM1107770  (cytosol_4)

41682. MNXR111800_c4
   H2O + MNXM6129 → MNXM1 + MNXM11 + MNXM3196  (cytosol_4)
   Genes: HLX46_RS01880 or HLX46_RS08680 or HLX46_RS14310

41683. MNXR111784_c4
   H2O + MNXM8368 → MNXM13 + MNXM12601 + MNXM6115  (cytosol_4)
   Genes: HLX46_RS11060

41684. MNXR123344_c4
   H2O + MNXM40494 → MNXM1108206 + MNXM1105732  (cytosol_4)
   Genes: HLX46_RS00560

41685. MNXR123343_c4
   H2O + MNXM55287 → MNXM29 + MNXM738804  (cytosol_4)
   Genes: HLX46_RS00560

41686. MNXR140947_c4
   H2O + MNXM731366 → MNXM1108206 + MNXM29  (cytosol_4)
   Genes: HLX46_RS00560

41687. MNXR123345_c4
   H2O + MNXM40495 → MNXM37 + MNXM1105732  (cytosol_4)
   Genes: HLX46_RS00560

41688. MNXR123346_c4
   H2O + MNXM15783 → MNXM1105732 + MNXM29  (cytosol_4)
   Genes: HLX46_RS00560

41689. MNXR123347_c4
   H2O + MNXM40496 → MNXM1105732 + MNXM1107769  (cytosol_4)
   Genes: HLX46_RS00560

41690. MNXR123348_c4
   H2O + MNXM729872 → MNXM1105732 + MNXM1106761  (cytosol_4)
   Genes: HLX46_RS00560

41691. MNXR123351_c4
   H2O + MNXM55276 → MNXM37 + MNXM29  (cytosol_4)
   Genes: HLX46_RS00560

41692. MNXR149861_c4
   H2O + MNXM727062 → MNXM1 + MNXM9 + MNXM89612  (cytosol_4)
   Genes: HLX46_RS08045

41693. MNXR173117_c4
   H2O + MNXM1104180 → MNXM729613 + MNXM1105026  (cytosol_4)
   Genes: HLX46_RS01860

41694. MNXR173118_c4
   H2O + MNXM1104180 → MNXM729613 + MNXM1105027  (cytosol_4)
   Genes: HLX46_RS01860

41695. MNXR146364_c4
   H2O + MNXM1104180 → MNXM1105810 + MNXM1105027  (cytosol_4)
   Genes: HLX46_RS00610 or HLX46_RS14260

41696. MNXR149860_c4
   H2O + MNXM727061 → MNXM9 + MNXM89612  (cytosol_4)
   Genes: HLX46_RS08045

41697. MNXR122463_c4
   H2O + MNXM11529 → MNXM9 + MNXM1108092  (cytosol_4)
   Genes: HLX46_RS00390 or HLX46_RS00405 or HLX46_RS11255

41698. MNXR123477_c4
   H2O + MNXM10383 → MNXM9 + MNXM734663  (cytosol_4)

41699. MNXR123478_c4
   H2O + MNXM10381 → MNXM9 + MNXM7829  (cytosol_4)

41700. MNXR123479_c4
   H2O + MNXM10387 → MNXM9 + MNXM7835  (cytosol_4)

41701. MNXR123480_c4
   H2O + MNXM10379 → MNXM9 + MNXM7828  (cytosol_4)

41702. MNXR123481_c4
   H2O + MNXM10385 → MNXM9 + MNXM7834  (cytosol_4)

41703. MNXR150166_c4
   H2O + MNXM6439 → MNXM1 + MNXM236 + MNXM740696  (cytosol_4)

41704. MNXR188035_c4
   H2O + MNXM818836 → MNXM9 + MNXM818831  (cytosol_4)
   Genes: HLX46_RS00405

41705. rxn90034_c4
   6 H2O + cpd90008 → 6 Maltose + D-Glucose  (extracellular space)
   Genes: HLX46_RS01860

41706. rxn90038_c4
   26 H2O + cpd90003 → 27 D-Glucose  (extracellular space)

41707. MNXR151678_c4
   MNXM730266 → MNXM172 + MNXM23  (cytosol_4)
   Genes: HLX46_RS08790

41708. MNXR100410_c4
   H2O + MNXM367 → MNXM1 + MNXM90 + MNXM66  (cytosol_4)
   Genes: HLX46_RS10420

41709. MNXR110387_c4
   MNXM1805 → MNXM13 + MNXM114184  (cytosol_4)

41710. MNXR109702_c4
   H2O + MNXM1092627 → MNXM729302 + MNXM217  (cytosol_4)
   Genes: HLX46_RS00195

41711. MNXR154640_c4
   H2O + MNXM2617 → MNXM729302 + MNXM1312  (cytosol_4)
   Genes: HLX46_RS00195

41712. MNXR108820_c4
   MNXM1873 → MNXM1 + H2O + MNXM480  (cytosol_4)

41713. MNXR135801_c4
   H2O + MNXM83848 → 2 MNXM1 + MNXM727276 + MNXM83847  (cytosol_4)
   Genes: HLX46_RS09360

41714. MNXR135887_c4
   H2O + MNXM146502 → MNXM1 + MNXM1106891 + MNXM83847  (cytosol_4)
   Genes: HLX46_RS10320

41715. MNXR189729_c4
   H2O + MNXM2063 → MNXM9 + MNXM1105941  (cytosol_4)
   Genes: HLX46_RS08695

41716. MNXR110012_c4
   H2O + MNXM1137 → MNXM1 + MNXM13 + MNXM114184  (cytosol_4)

41717. MNXR152228_c4
   MNXM730266 → H2O + MNXM727976  (cytosol_4)
   Genes: HLX46_RS08785

41718. MNXR135882_c4
   H2O + MNXM146497 → MNXM1 + MNXM734941 + MNXM83847  (cytosol_4)
   Genes: HLX46_RS10320

41719. MNXR146201_c4
   MNXM728213 → H2O + MNXM555  (cytosol_4)

41720. MNXR190686_c4
   MNXM118 + MNXM1103325 → MNXM1 + MNXM124 + MNXM1101977  (cytosol_4)
   Genes: HLX46_RS04980

41721. MNXR135863_c4
   H2O + MNXM5490 → 2 MNXM1 + MNXM66 + MNXM83847  (cytosol_4)
   Genes: HLX46_RS10320

41722. MNXR95816_c4
   H2O + MNXM3208 → MNXM729302 + MNXM728199  (cytosol_4)
   Genes: HLX46_RS00195

41723. MNXR134600_c4
   H2O + MNXM1137 → MNXM1 + MNXM13 + MNXM738834  (cytosol_4)

41724. MNXR95815_c4
   H2O + MNXM4428 → MNXM729302 + MNXM26  (cytosol_4)
   Genes: HLX46_RS00195

41725. MNXR154639_c4
   H2O + MNXM2239 → MNXM729302 + MNXM383  (cytosol_4)
   Genes: HLX46_RS00195

41726. MNXR154116_c11
   H2O + MNXM728642 → 2 MNXM1 + MNXM1105858 + MNXM1137670  (cytosol_11)
   Genes: HRD57_07465 or HRD57_09420

41727. MNXR95153_c11
   MNXM733515 → MNXM1093344  (cytosol_11)
   Genes: HRD57_04235

41728. MNXR190490_c11
   H2O + MNXM2806 → MNXM1105858 + MNXM376  (cytosol_11)
   Genes: HRD57_04320 or HRD57_08795 or HRD57_09600

41729. MNXR109344_c11
   H2O + MNXM2806 → MNXM376 + MNXM1105856  (cytosol_11)
   Genes: HRD57_08795

41730. MNXR152897_c11
   H2O + MNXM739017 → MNXM59271 + MNXM3060  (cytosol_11)

41731. MNXR190619_c11
   H2O + MNXM3060 → MNXM1105935 + MNXM90585  (cytosol_11)
   Genes: HRD57_10600

41732. MNXR192670_c11
   H2O + MNXM59271 → MNXM1105731 + MNXM1107671  (cytosol_11)
   Genes: HRD57_07210

41733. MNXR191128_c11
   H2O + MNXM1107671 → MNXM3630 + MNXM529  (cytosol_11)

41734. MNXR95690_c11
   MNXM3630 → MNXM4026  (cytosol_11)

41735. MNXR101011_c11
   H2O + MNXM4026 → MNXM741173 + MNXM1105732  (cytosol_11)

41736. MNXR95690_c11_r
   MNXM4026 → MNXM3630  (cytosol_11)

41737. MNXR152899_c11
   H2O + MNXM739017 → MNXM1105731 + MNXM63489  (cytosol_11)
   Genes: HRD57_07210

41738. MNXR152895_c11
   H2O + MNXM63489 → MNXM1105935 + MNXM734072  (cytosol_11)
   Genes: HRD57_10600

41739. MNXR152961_c11
   H2O + MNXM734072 → MNXM1107671 + MNXM90585  (cytosol_11)

41740. MNXR152901_c11
   H2O + MNXM739017 → MNXM1105935 + MNXM737948  (cytosol_11)
   Genes: HRD57_10600

41741. MNXR152965_c11
   H2O + MNXM737948 → MNXM1105731 + MNXM734072  (cytosol_11)
   Genes: HRD57_07210

41742. MNXR95815_c11
   H2O + MNXM4428 → MNXM729302 + MNXM26  (cytosol_11)
   Genes: HRD57_05080

41743. MNXR137142_c11
   H2O + MNXM8670 → MNXM1 + MNXM29 + MNXM114  (cytosol_11)
   Genes: HRD57_02725

41744. MNXR154648_c11
   H2O + MNXM1094047 → MNXM741173 + MNXM114 + MNXM1107769  (cytosol_11)
   Genes: HRD57_02725

41745. MNXR154649_c11
   H2O + MNXM1093318 → MNXM741173 + MNXM29 + MNXM1106164  (cytosol_11)
   Genes: HRD57_02725

41746. MNXR154650_c11
   H2O + MNXM1093069 → 2 MNXM29 + MNXM37  (cytosol_11)
   Genes: HRD57_02725

41747. MNXR154651_c11
   H2O + MNXM1094117 → MNXM741173 + MNXM29 + MNXM737787  (cytosol_11)
   Genes: HRD57_02725

41748. MNXR151645_c11
   H2O + MNXM733261 → MNXM1 + MNXM1170  (cytosol_11)

41749. MNXR151156_c11
   H2O + MNXM1107797 → MNXM1105858 + MNXM1137670  (cytosol_11)
   Genes: HRD57_04320 or HRD57_08795 or HRD57_09600 or HRD57_04995

41750. MNXR152136_e11
   H2O + MNXM730508 → D-Glucose + Methanol  (extracellular space)
   Genes: HRD57_01945

41751. MNXR96248_e11
   H2O + MNXM10816 → D-Glucose + Methanol  (extracellular space)
   Genes: HRD57_01945

41752. MNXR96704_c11
   H2O + MNXM1547 → MNXM1 + MNXM90 + MNXM58  (cytosol_11)

41753. MNXR96799_c11
   MNXM11903 → MNXM1 + MNXM8372 + MNXM726712  (cytosol_11)
   Genes: HRD57_01820

41754. MNXR151670_e11
   Thiosulfate + Hydrogen cyanide → H+ + Thiocyanate + Sulfite  (extracellular space)
   Genes: HRD57_01765

41755. MNXR99130_c11
   H2O + MNXM2290 → MNXM1 + MNXM1107981 + MNXM727276  (cytosol_11)

41756. MNXR151192_c11
   H2O + MNXM1106135 → MNXM1 + MNXM1107900 + MNXM727276  (cytosol_11)
   Genes: HRD57_08245

41757. MNXR153570_c11
   H2O + MNXM725918 → MNXM1105858 + MNXM1105810  (cytosol_11)
   Genes: HRD57_10885 or HRD57_04815

41758. MNXR99615_c11
   H2O + MNXM1231 → MNXM729302 + MNXM39  (cytosol_11)
   Genes: HRD57_09960

41759. MNXR99957_c11
   MNXM1734 → H2O + MNXM1627  (cytosol_11)

41760. MNXR145021_c11
   MNXM738130 → MNXM8348  (cytosol_11)
   Genes: HRD57_06610

41761. MNXR145114_c11
   H2O + MNXM1106082 → MNXM1 + MNXM218 + MNXM66  (cytosol_11)
   Genes: HRD57_03730 or HRD57_07850

41762. MNXR100413_c11
   H2O + MNXM1106891 → MNXM1 + MNXM89612 + MNXM66  (cytosol_11)
   Genes: HRD57_03730

41763. MNXR145403_e11
   Lactose + H2O → D-Galactose + D-Glucose  (extracellular space)

41764. MNXR145536_c11
   H2O + MNXM734566 → MNXM732052 + MNXM1105857  (cytosol_11)
   Genes: HRD57_04605

41765. MNXR145560_e11
   Two linked disacharide pentapeptide murein units (uncrosslinked, middle of chain) → D-Alanine + Two disacharide linked murein units, pentapeptide crosslinked tetrapeptide (A2pm->D-ala) (middle of chain)  (extracellular space)

41766. MNXR152188_e11
   Two linked disacharide pentapeptide murein units (uncrosslinked, middle of chain) → D-Alanyl-D-alanine + Two disacharide linked murein units, pentapeptide corsslinked tripeptide (A2pm->A2pm) (middle of chain)  (extracellular space)

41767. MNXR152190_e11
   Three linked disacharide pentapeptide murein units (uncrosslinked, middle of chain) → 2 D-Alanine + Three disacharide linked murein units (pentapeptide crosslinked tetrapeptide (A2pm->D-ala) tetrapeptide corsslinked tetrapeptide (A2pm->D-ala)) (middle of chain)  (extracellular space)

41768. MNXR145562_e11
   Two linked disacharide pentapeptide murein units (uncrosslinked, middle of chain) + H2O → D-Alanine + Two linked disacharide pentapeptide and tetrapeptide murein units (uncrosslinked, middle of chain)  (extracellular space)
   Genes: HRD57_00180 or HRD57_07325

41769. MNXR145628_c11
   2 H2O + MNXM737241 → 2 MNXM1137670  (cytosol_11)
   Genes: HRD57_04795

41770. MNXR102543_c11
   H2O + MNXM2074 → MNXM9 + MNXM222  (cytosol_11)
   Genes: HRD57_03310 or HRD57_06065 or HRD57_09075

41771. MNXR102560_e11
   Phosphatidylglycerophosphate (didodecanoyl, n-C12:0) + H2O → Phosphatidylglycerol (didodecanoyl, n-C12:0) + Phosphate  (extracellular space)

41772. MNXR102561_e11
   Phosphatidylglycerophosphate (ditetradecanoyl, n-C14:0) + H2O → Phosphatidylglycerol (ditetradecanoyl, n-C14:0) + Phosphate  (extracellular space)

41773. MNXR102562_e11
   Phosphatidylglycerophosphate (ditetradec-7-enoyl, n-C14:1) + H2O → Phosphatidylglycerol (ditetradec-7-enoyl, n-C14:1) + Phosphate  (extracellular space)

41774. MNXR145980_e11
   Phosphatidylglycerophosphate (dihexadecanoyl, n-C16:0) + H2O → Phosphatidylglycerol (dihexadecanoyl, n-C16:0) + Phosphate  (extracellular space)

41775. MNXR145982_e11
   Phosphatidylglycerophosphate (dihexadec-9-enoyl, n-C16:1) + H2O → Phosphatidylglycerol (dihexadec-9-enoyl, n-C16:1) + Phosphate  (extracellular space)

41776. MNXR145984_e11
   Phosphatidylglycerophosphate (dioctadecanoyl, n-C18:0) + H2O → Phosphatidylglycerol (dioctadecanoyl, n-C18:0) + Phosphate  (extracellular space)

41777. MNXR102567_e11
   Phosphatidylglycerophosphate (dioctadec-11-enoyl, n-C18:1) + H2O → Phosphatidylglycerol (dioctadec-11-enoyl, n-C18:1) + Phosphate  (extracellular space)

41778. MNXR102974_e11
   Phosphatidylethanolamine (didodecanoyl, n-C12:0) + H2O → H+ + Dodecanoate (n-C12:0) + MNXM34808  (extracellular space)

41779. MNXR102976_e11
   Phosphatidylethanolamine (ditetradec-7-enoyl, n-C14:1) + H2O → H+ + Tetradecenoate (n-C14:1) + MNXM3447  (extracellular space)

41780. MNXR102978_e11
   Phosphatidylethanolamine (dihexadec-9enoyl, n-C16:1) + H2O → H+ + Hexadecenoate (n-C16:1) + 2-Acyl-sn-glycero-3-phosphoethanolamine (n-C16:1)  (extracellular space)

41781. MNXR143330_e11
   H2O + MNXM1108339 → Melibiose + D-Fructose  (extracellular space)
   Genes: HRD57_04815

41782. MNXR190480_c11
   H2O + MNXM3356 → MNXM1855 + MNXM1105858  (cytosol_11)
   Genes: HRD57_04320 or HRD57_08795 or HRD57_09600

41783. MNXR146667_e11
   H2O + MNXM1137672 → H+ + Phosphate + MNXM733031  (extracellular space)
   Genes: HRD57_00405

41784. MNXR189024_c11
   H2O + MNXM1103769 → MNXM1108051 + MNXM174  (cytosol_11)
   Genes: HRD57_08045

41785. MNXR146825_c11
   H2O + MNXM726888 → 2 MNXM1105026  (cytosol_11)
   Genes: HRD57_02555 or HRD57_09305 or HRD57_09600 or HRD57_04995

41786. MNXR151542_c11
   H2O + MNXM726888 → 2 MNXM1137670  (cytosol_11)
   Genes: HRD57_02555 or HRD57_09305 or HRD57_09600 or HRD57_04995

41787. MNXR145004_c11
   H2O + MNXM1105770 → MNXM89612 + MNXM1108176  (cytosol_11)
   Genes: HRD57_08500

41788. MNXR153742_c11
   H2O + MNXM729789 → MNXM1105941 + MNXM1108176  (cytosol_11)
   Genes: HRD57_08500

41789. MNXR153448_c11
   H2O + MNXM728399 → MNXM1105842 + MNXM1108176  (cytosol_11)
   Genes: HRD57_08500

41790. MNXR145573_c11
   H2O + MNXM738847 → MNXM736685 + MNXM1108176  (cytosol_11)
   Genes: HRD57_08500

41791. MNXR105353_c11
   H2O + MNXM3867 → MNXM9 + MNXM526  (cytosol_11)
   Genes: HRD57_06195

41792. MNXR148076_c11
   H2O + MNXM1106813 → MNXM1103987 + MNXM1105026  (cytosol_11)
   Genes: HRD57_02555 or HRD57_09305

41793. MNXR144928_c11
   H2O + MNXM729340 → MNXM1108339 + MNXM1108176  (cytosol_11)
   Genes: HRD57_08500

41794. MNXR146220_c11
   H2O + MNXM1108339 → MNXM1108175 + MNXM1104180  (cytosol_11)
   Genes: HRD57_08500

41795. MNXR189862_c11
   H2O + MNXM1104180 → MNXM1137670 + MNXM1105810  (cytosol_11)
   Genes: HRD57_04795 or HRD57_10885 or HRD57_04815

41796. MNXR146419_c11
   H2O + MNXM1104180 → MNXM1137670 + MNXM729613  (cytosol_11)
   Genes: HRD57_04815 or HRD57_04900 or HRD57_04905

41797. MNXR173117_c11
   H2O + MNXM1104180 → MNXM1105026 + MNXM729613  (cytosol_11)
   Genes: HRD57_04900 or HRD57_04905

41798. MNXR173118_c11
   H2O + MNXM1104180 → MNXM1105027 + MNXM729613  (cytosol_11)
   Genes: HRD57_04900 or HRD57_04905

41799. MNXR146364_c11
   H2O + MNXM1104180 → MNXM1105027 + MNXM1105810  (cytosol_11)
   Genes: HRD57_04815

41800. MNXR143330_c11
   H2O + MNXM1108339 → MNXM1105810 + MNXM1103964  (cytosol_11)
   Genes: HRD57_10885 or HRD57_04815

41801. MNXR151690_c11
   H2O + MNXM1103964 → MNXM1137670 + MNXM1108175  (cytosol_11)
   Genes: HRD57_08500

41802. MNXR146221_c11
   H2O + MNXM1108339 → MNXM1104180 + MNXM1108176  (cytosol_11)
   Genes: HRD57_08500

41803. MNXR173158_c11
   H2O + MNXM1108339 → MNXM112 + MNXM1104180  (cytosol_11)
   Genes: HRD57_08500

41804. MNXR190732_c11
   H2O + MNXM1103327 → MNXM1137670 + MNXM1107777  (cytosol_11)
   Genes: HRD57_02555 or HRD57_09305 or HRD57_09600 or HRD57_04995

41805. MNXR109345_c11
   H2O + MNXM3356 → MNXM1855 + MNXM1105856  (cytosol_11)
   Genes: HRD57_02555 or HRD57_09305 or HRD57_04995

41806. MNXR145714_c11
   H2O + MNXM41030 → MNXM1108176 + MNXM1103965  (cytosol_11)
   Genes: HRD57_08500

41807. MNXR151691_c11
   H2O + MNXM1103965 → MNXM1137670 + MNXM1108176  (cytosol_11)
   Genes: HRD57_08500

41808. MNXR166556_c11
   H2O + MNXM1103965 → MNXM1108175 + MNXM1105026  (cytosol_11)
   Genes: HRD57_08500

41809. MNXR190067_c11
   H2O + MNXM1103965 → MNXM1108175 + MNXM1105027  (cytosol_11)
   Genes: HRD57_08500

41810. MNXR135237_c11
   H2O + MNXM731053 → MNXM1137670 + MNXM162349  (cytosol_11)
   Genes: HRD57_02555 or HRD57_09305 or HRD57_09600 or HRD57_04995

41811. MNXR149043_c11
   H2O + MNXM7214 → MNXM1137670 + MNXM728224  (cytosol_11)
   Genes: HRD57_02555 or HRD57_09305 or HRD57_09600 or HRD57_04995

41812. MNXR94878_c11
   MNXM5389 → H2O + MNXM5959  (cytosol_11)
   Genes: HRD57_05465

41813. MNXR94880_c11
   MNXM5390 → H2O + MNXM5960  (cytosol_11)
   Genes: HRD57_05465

41814. MNXR94882_c11
   MNXM6556 → H2O + MNXM5961  (cytosol_11)
   Genes: HRD57_05465

41815. MNXR152631_c11
   MNXM735183 → H2O + MNXM728720  (cytosol_11)
   Genes: HRD57_05465

41816. MNXR94884_c11
   MNXM6557 → H2O + MNXM5958  (cytosol_11)
   Genes: HRD57_05465

41817. MNXR136038_c11
   H2O + MNXM162484 → MNXM1 + MNXM236 + MNXM740696  (cytosol_11)

41818. MNXR146826_c11
   H2O + MNXM726890 → 2 MNXM1105026  (cytosol_11)
   Genes: HRD57_02555 or HRD57_09305 or HRD57_09600 or HRD57_04995

41819. MNXR173093_c11
   H2O + MNXM726889 → 2 MNXM1105027  (cytosol_11)
   Genes: HRD57_02555 or HRD57_09305 or HRD57_09600 or HRD57_04995

41820. MNXR173123_c11
   H2O + MNXM1107797 → MNXM1105856 + MNXM1105026  (cytosol_11)
   Genes: HRD57_02555 or HRD57_09305 or HRD57_04995

41821. MNXR173159_c11
   H2O + MNXM1105770 → MNXM112 + MNXM89612  (cytosol_11)
   Genes: HRD57_08500

41822. MNXR189627_c11
   H2O + MNXM1105770 → MNXM1108175 + MNXM89612  (cytosol_11)
   Genes: HRD57_08500

41823. MNXR173164_c11
   H2O + MNXM729789 → MNXM112 + MNXM1105941  (cytosol_11)
   Genes: HRD57_08500

41824. MNXR173165_c11
   H2O + MNXM729789 → MNXM1108175 + MNXM1105941  (cytosol_11)
   Genes: HRD57_08500

41825. MNXR173184_c11
   H2O + MNXM728399 → MNXM1108175 + MNXM1105841  (cytosol_11)
   Genes: HRD57_08500

41826. MNXR173321_c11
   H2O + MNXM738847 → MNXM112 + MNXM736685  (cytosol_11)
   Genes: HRD57_08500

41827. MNXR173322_c11
   H2O + MNXM738847 → MNXM1108175 + MNXM736685  (cytosol_11)
   Genes: HRD57_08500

41828. MNXR173345_c11
   H2O + MNXM729340 → MNXM112 + MNXM1108339  (cytosol_11)
   Genes: HRD57_08500

41829. MNXR144926_c11
   H2O + MNXM729340 → MNXM1108175 + MNXM1108339  (cytosol_11)
   Genes: HRD57_08500

41830. MNXR173384_c11
   H2O + MNXM34411 → MNXM112 + MNXM741363  (cytosol_11)
   Genes: HRD57_08500

41831. MNXR135328_c11_r
   MNXM162496 + MNXM741363 → H2O + MNXM1888  (cytosol_11)
   Genes: HRD57_08500

41832. MNXR135328_c11
   H2O + MNXM1888 → MNXM162496 + MNXM741363  (cytosol_11)
   Genes: HRD57_08500

41833. MNXR134406_c11_r
   MNXM162496 + MNXM96917 → H2O + MNXM1104230  (cytosol_11)
   Genes: HRD57_08500

41834. MNXR134406_c11
   H2O + MNXM1104230 → MNXM162496 + MNXM96917  (cytosol_11)
   Genes: HRD57_08500

41835. MNXR136695_c11
   H2O + MNXM1104230 → MNXM1108176 + MNXM96917  (cytosol_11)
   Genes: HRD57_08500

41836. MNXR173363_c11
   H2O + MNXM1104230 → MNXM112 + MNXM96917  (cytosol_11)
   Genes: HRD57_08500

41837. MNXR173364_c11
   H2O + MNXM1104230 → MNXM1108175 + MNXM96917  (cytosol_11)
   Genes: HRD57_08500

41838. MNXR148752_c11
   H2O + MNXM1888 → MNXM1108176 + MNXM741363  (cytosol_11)
   Genes: HRD57_08500

41839. MNXR173385_c11
   H2O + MNXM34411 → MNXM1108175 + MNXM741363  (cytosol_11)
   Genes: HRD57_08500

41840. MNXR173405_c11
   H2O + MNXM7214 → MNXM1105026 + MNXM728224  (cytosol_11)
   Genes: HRD57_02555 or HRD57_09305 or HRD57_09600 or HRD57_04995

41841. MNXR173406_c11
   H2O + MNXM7214 → MNXM1105027 + MNXM728224  (cytosol_11)
   Genes: HRD57_02555 or HRD57_09305 or HRD57_09600 or HRD57_04995

41842. MNXR166700_c11
   H2O + MNXM1103327 → MNXM1105026 + MNXM1107777  (cytosol_11)
   Genes: HRD57_02555 or HRD57_09305 or HRD57_09600 or HRD57_04995

41843. MNXR173408_c11
   H2O + MNXM1103327 → MNXM1105027 + MNXM1107777  (cytosol_11)
   Genes: HRD57_02555 or HRD57_09305 or HRD57_09600 or HRD57_04995

41844. MNXR173435_c11
   H2O + MNXM41030 → MNXM1108175 + MNXM1103965  (cytosol_11)
   Genes: HRD57_08500

41845. MNXR173460_c11
   H2O + MNXM94643 → MNXM1105026  (cytosol_11)
   Genes: HRD57_02555 or HRD57_09305 or HRD57_09600 or HRD57_04995

41846. MNXR116282_c11
   H2O + MNXM5039 → MNXM9 + MNXM1104545  (cytosol_11)

41847. MNXR122463_c11
   H2O + MNXM11529 → MNXM9 + MNXM1108092  (cytosol_11)
   Genes: HRD57_06195

41848. MNXR119576_c11
   MNXM1100579 + MNXM114455 → MNXM11 + MNXM1100527  (cytosol_11)
   Genes: HRD57_04470

41849. rxn90034_c11
   6 H2O + cpd90008 → 6 Maltose + D-Glucose  (extracellular space)
   Genes: HRD57_04900 or HRD57_04905

41850. rxn90112_c11
   499 H2O + cpd90020 → 500 D-Glucose  (extracellular space)
   Genes: HRD57_02555 or HRD57_09305 or HRD57_09600 or HRD57_04995

41851. MNXR110387_c11
   MNXM1805 → MNXM13 + MNXM114184  (cytosol_11)

41852. MNXR110012_c11
   H2O + MNXM1137 → MNXM1 + MNXM13 + MNXM114184  (cytosol_11)

41853. MNXR146201_c11
   MNXM728213 → H2O + MNXM555  (cytosol_11)

41854. MNXR134600_c11
   H2O + MNXM1137 → MNXM1 + MNXM13 + MNXM738834  (cytosol_11)

41855. MNXR154116_c3
   H2O + MNXM728642 → 2 MNXM1 + MNXM1105858 + MNXM1137670  (cytosol_3)
   Genes: HLX45_01825

41856. MNXR192434_c3
   MNXM5 + MNXM1105858 → MNXM1 + MNXM738702 + MNXM1104491  (cytosol_3)
   Genes: HLX45_05800

41857. MNXR188641_c3
   H2O + MNXM1104491 → MNXM1 + MNXM734080  (cytosol_3)
   Genes: HLX45_01305 or HLX45_14330

41858. MNXR94691_c3
   MNXM1 + MNXM10 + MNXM1526 → MNXM2861 + MNXM8  (cytosol_3)
   Genes: HLX45_04325 or HLX45_07550

41859. MNXR94691_c3_r
   MNXM2861 + MNXM8 → MNXM1 + MNXM10 + MNXM1526  (cytosol_3)
   Genes: HLX45_04325 or HLX45_07550

41860. MNXR94785_c3
   MNXM1 + MNXM10 + MNXM114283 → MNXM8 + MNXM341  (cytosol_3)

41861. MNXR107148_c3
   MNXM8 + MNXM341 → MNXM1 + MNXM10 + MNXM963  (cytosol_3)
   Genes: HLX45_11760

41862. MNXR154160_c3
   MNXM1 + MNXM10 + MNXM1104266 + MNXM75 → MNXM8 + MNXM727276 + MNXM1137654  (cytosol_3)
   Genes: HLX45_04380

41863. MNXR154160_c3_r
   MNXM8 + MNXM727276 + MNXM1137654 → MNXM1 + MNXM10 + MNXM1104266 + MNXM75  (cytosol_3)
   Genes: HLX45_04380

41864. MNXR154175_c3
   MNXM10 + MNXM473 → MNXM8 + MNXM1093929  (cytosol_3)
   Genes: HLX45_13265

41865. MNXR154175_c3_r
   MNXM8 + MNXM1093929 → MNXM10 + MNXM473  (cytosol_3)
   Genes: HLX45_13265

41866. MNXR152811_c3
   MNXM1 + MNXM10 + MNXM1104270 → MNXM8 + MNXM1104300  (cytosol_3)
   Genes: HLX45_01705 or HLX45_06035 or HLX45_06465 or HLX45_06470

41867. MNXR152737_c3
   MNXM1104266 + MNXM1104300 → MNXM727276 + MNXM1104699  (cytosol_3)
   Genes: HLX45_01700 or HLX45_09640 or HLX45_11805

41868. MNXR188200_c3
   MNXM1 + MNXM10 + MNXM1104699 → MNXM8 + MNXM1104721  (cytosol_3)
   Genes: HLX45_01695

41869. MNXR153431_c3
   MNXM1104721 → H2O + MNXM1104717  (cytosol_3)
   Genes: HLX45_06060 or HLX45_11790 or HLX45_12285 or HLX45_12980

41870. MNXR149721_c3
   MNXM1 + MNXM738702 + MNXM1104717 → MNXM5 + MNXM1103616  (cytosol_3)
   Genes: HLX45_06465 or HLX45_06470 or HLX45_07595

41871. MNXR190498_c3
   MNXM1104266 + MNXM1103616 → MNXM727276 + MNXM1093448  (cytosol_3)
   Genes: HLX45_01700 or HLX45_09640 or HLX45_11805

41872. MNXR145162_c3
   MNXM1 + MNXM10 + MNXM1093448 → MNXM8 + MNXM1104724  (cytosol_3)
   Genes: HLX45_01695

41873. MNXR153432_c3
   MNXM1104724 → H2O + MNXM1106007  (cytosol_3)
   Genes: HLX45_06060 or HLX45_11790 or HLX45_12285 or HLX45_12980

41874. MNXR192338_c3
   MNXM1 + MNXM738702 + MNXM1106007 → MNXM5 + MNXM1093479  (cytosol_3)
   Genes: HLX45_06465 or HLX45_06470 or HLX45_07595

41875. MNXR190501_c3
   MNXM1104266 + MNXM1093479 → MNXM727276 + MNXM1104685  (cytosol_3)
   Genes: HLX45_01700 or HLX45_09640 or HLX45_11805

41876. MNXR188203_c3
   MNXM1 + MNXM10 + MNXM1104685 → MNXM8 + MNXM1104681  (cytosol_3)
   Genes: HLX45_01695

41877. MNXR153436_c3
   MNXM1104681 → H2O + MNXM1104631  (cytosol_3)
   Genes: HLX45_06060 or HLX45_11790 or HLX45_12285 or HLX45_12980

41878. MNXR148962_c3
   MNXM1 + MNXM738702 + MNXM1104631 → MNXM5 + MNXM1092836  (cytosol_3)
   Genes: HLX45_06465 or HLX45_06470 or HLX45_07595

41879. MNXR190103_c3
   MNXM1104266 + MNXM1092836 → MNXM727276 + MNXM1104695  (cytosol_3)
   Genes: HLX45_09640 or HLX45_11805

41880. MNXR188205_c3
   MNXM1 + MNXM10 + MNXM1104695 → MNXM8 + MNXM1104711  (cytosol_3)
   Genes: HLX45_01695

41881. MNXR153439_c3
   MNXM1104711 → H2O + MNXM1104661  (cytosol_3)
   Genes: HLX45_11790 or HLX45_12285

41882. MNXR190551_c3
   MNXM1 + MNXM738702 + MNXM1104661 → MNXM5 + MNXM1104435  (cytosol_3)
   Genes: HLX45_06465 or HLX45_06470 or HLX45_07595

41883. MNXR190503_c3
   MNXM1104266 + MNXM1104435 → MNXM727276 + MNXM1103776  (cytosol_3)
   Genes: HLX45_09640 or HLX45_11805

41884. MNXR188207_c3
   MNXM1 + MNXM10 + MNXM1103776 → MNXM8 + MNXM1104726  (cytosol_3)
   Genes: HLX45_01695 or HLX45_06475 or HLX45_06805

41885. MNXR105373_c3
   MNXM1104726 → H2O + MNXM1104173  (cytosol_3)
   Genes: HLX45_06060 or HLX45_11790 or HLX45_12285 or HLX45_12980

41886. MNXR105364_c3
   MNXM1 + MNXM738702 + MNXM1104173 → MNXM5 + MNXM1104283  (cytosol_3)
   Genes: HLX45_06465 or HLX45_06470 or HLX45_07595

41887. MNXR190505_c3
   MNXM1104266 + MNXM1104283 → MNXM727276 + MNXM1104713  (cytosol_3)
   Genes: HLX45_01700 or HLX45_09640 or HLX45_11805

41888. MNXR192518_c3
   MNXM1 + MNXM10 + MNXM1104713 → MNXM8 + MNXM1106166  (cytosol_3)
   Genes: HLX45_01695

41889. MNXR192055_c3
   MNXM1106166 → H2O + MNXM1104633  (cytosol_3)
   Genes: HLX45_06060 or HLX45_11790 or HLX45_12285 or HLX45_12980

41890. MNXR152845_c3
   MNXM1 + MNXM738702 + MNXM1104633 → MNXM5 + MNXM1106160  (cytosol_3)
   Genes: HLX45_06465 or HLX45_06470 or HLX45_07595

41891. MNXR152824_c3
   MNXM8 + MNXM1106160 → MNXM1 + MNXM10 + MNXM1104633  (cytosol_3)
   Genes: HLX45_06465 or HLX45_06470

41892. MNXR95709_c3
   MNXM1 + MNXM10 + MNXM435 → MNXM8 + MNXM89612  (cytosol_3)
   Genes: HLX45_01400 or HLX45_03775 or HLX45_04305 or HLX45_04315 or HLX45_04325 or HLX45_13265

41893. MNXR100326_c3
   MNXM8 + MNXM89612 → MNXM1 + MNXM10 + MNXM460  (cytosol_3)
   Genes: HLX45_07670

41894. MNXR95725_c3
   MNXM1 + MNXM10 + MNXM75 → MNXM8 + MNXM1108092  (cytosol_3)
   Genes: HLX45_03775 or HLX45_13265

41895. MNXR95726_c3
   MNXM5 + MNXM1108092 → MNXM1 + MNXM738702 + MNXM75  (cytosol_3)
   Genes: HLX45_03325 or HLX45_04315

41896. MNXR123302_c3
   MNXM1 + MNXM1526 + MNXM738702 → MNXM2861 + MNXM5  (cytosol_3)
   Genes: HLX45_11055

41897. MNXR123302_c3_r
   MNXM2861 + MNXM5 → MNXM1 + MNXM1526 + MNXM738702  (cytosol_3)
   Genes: HLX45_11055

41898. MNXR153794_c3
   MNXM1 + MNXM738702 + MNXM732880 → MNXM2861 + MNXM5  (cytosol_3)
   Genes: HLX45_11055

41899. MNXR153794_c3_r
   MNXM2861 + MNXM5 → MNXM1 + MNXM738702 + MNXM732880  (cytosol_3)
   Genes: HLX45_11055

41900. MNXR106884_c3
   2 MNXM1 + MNXM738702 + MNXM957 → MNXM5 + MNXM114  (cytosol_3)

41901. MNXR192607_c3
   MNXM114 + MNXM1105936 → MNXM1 + MNXM1105762 + MNXM1105060  (cytosol_3)
   Genes: HLX45_05530

41902. MNXR102301_c3
   2 H2O + MNXM8 + MNXM1105060 → MNXM1 + MNXM10 + MNXM741173  (cytosol_3)
   Genes: HLX45_05525

41903. MNXR95727_c3
   MNXM821 + MNXM1 + MNXM10 → MNXM8 + MNXM6396  (cytosol_3)
   Genes: HLX45_04325 or HLX45_07550

41904. MNXR95727_c3_r
   MNXM8 + MNXM6396 → MNXM821 + MNXM1 + MNXM10  (cytosol_3)
   Genes: HLX45_04325 or HLX45_07550

41905. MNXR95790_c3
   MNXM1 + MNXM10 + MNXM1744 → MNXM90191 + MNXM8  (cytosol_3)
   Genes: HLX45_07670

41906. MNXR95004_c3
   H2O + MNXM8 + MNXM479 → 2 MNXM1 + MNXM10 + MNXM735208  (cytosol_3)
   Genes: HLX45_13045

41907. MNXR192398_c3
   MNXM1 + MNXM10 + MNXM1106 → MNXM8 + MNXM1107675  (cytosol_3)
   Genes: HLX45_07670

41908. MNXR152869_c3
   MNXM3 + MNXM1107675 + MNXM877 → MNXM1 + MNXM9 + MNXM40333 + MNXM1103715  (cytosol_3)
   Genes: HLX45_11430

41909. MNXR152875_c3
   H2O + MNXM1103715 → MNXM1107675 + MNXM877  (cytosol_3)

41910. MNXR152875_c3_r
   MNXM1107675 + MNXM877 → H2O + MNXM1103715  (cytosol_3)

41911. MNXR190597_c3
   MNXM3 + MNXM1103715 → MNXM1 + MNXM40333 + MNXM1104880  (cytosol_3)
   Genes: HLX45_11420

41912. MNXR190513_c3
   MNXM1104880 + MNXM1103553 → MNXM11 + MNXM1101279  (cytosol_3)

41913. MNXR152878_c3
   MNXM1101279 + MNXM729592 → MNXM1 + MNXM1101285 + MNXM1104551  (cytosol_3)
   Genes: HLX45_11415

41914. MNXR188119_c3
   MNXM3 + MNXM1101285 → MNXM40333 + MNXM1103285  (cytosol_3)
   Genes: HLX45_07440

41915. MNXR190718_c3
   MNXM3 + MNXM1103285 → MNXM40333 + MNXM1103553  (cytosol_3)
   Genes: HLX45_02810

41916. MNXR190581_c3
   MNXM728294 + MNXM1103553 → MNXM40333 + MNXM1103285  (cytosol_3)
   Genes: HLX45_07935

41917. MNXR146320_c3
   MNXM1103285 + MNXM741334 → H2O + MNXM729076 + MNXM436  (cytosol_3)
   Genes: HLX45_02905 or HLX45_13475 or (HLX45_11180 and HLX45_13475)

41918. MNXR96118_c3
   MNXM3 + MNXM436 → MNXM40333 + MNXM344  (cytosol_3)
   Genes: HLX45_02810

41919. MNXR101885_c3
   MNXM8 + MNXM344 → MNXM1 + MNXM5 + MNXM436  (cytosol_3)
   Genes: HLX45_02600

41920. MNXR151575_c3
   MNXM1 + MNXM20 + MNXM799 → MNXM13 + MNXM23 + MNXM727527  (cytosol_3)
   Genes: HLX45_06090

41921. MNXR136160_c3
   H2O + MNXM3 + MNXM13 + MNXM1105983 → 2 MNXM1 + MNXM9 + MNXM40333 + MNXM737371  (cytosol_3)
   Genes: HLX45_14240 and HLX45_14245

41922. MNXR95065_c3
   MNXM1 + MNXM738702 + MNXM963 → MNXM5 + MNXM341  (cytosol_3)
   Genes: HLX45_11760

41923. MNXR100390_c3
   MNXM3 + MNXM341 → MNXM1 + MNXM40333 + MNXM734080  (cytosol_3)
   Genes: HLX45_11900

41924. MNXR151587_c3
   MNXM1 + MNXM23 + MNXM159 → MNXM13 + MNXM726902  (cytosol_3)
   Genes: HLX45_09020 and HLX45_09025

41925. MNXR100482_c3
   H2O + MNXM13 → MNXM1 + MNXM60  (cytosol_3)
   Genes: none (spontaneous)

41926. MNXR146819_c3
   MNXM1 + 2 MNXM23 → MNXM1103847 + MNXM13  (cytosol_3)
   Genes: HLX45_09020 and HLX45_09025

41927. MNXR153855_c3
   MNXM1103847 → MNXM1091741  (cytosol_3)
   Genes: HLX45_09030

41928. MNXR159018_c3_r
   MNXM1 + MNXM738702 + MNXM1091741 → MNXM5 + MNXM734  (cytosol_3)
   Genes: HLX45_09030

41929. MNXR95421_c3
   MNXM5 + MNXM664 → MNXM1 + MNXM738702 + MNXM1467  (cytosol_3)
   Genes: HLX45_05540

41930. MNXR195416_c3
   MNXM1 + MNXM10 + MNXM1467 → MNXM8 + MNXM1137654  (cytosol_3)
   Genes: HLX45_06705

41931. MNXR136831_c3
   MNXM8 + MNXM107505 → MNXM1 + MNXM10 + MNXM577  (cytosol_3)

41932. MNXR97524_c3
   MNXM1 + MNXM10 + MNXM606 → H2O + MNXM8 + MNXM132  (cytosol_3)
   Genes: HLX45_01640 or HLX45_03540

41933. MNXR97512_c3
   MNXM132 + MNXM83 → MNXM11 + MNXM100  (cytosol_3)
   Genes: HLX45_03255

41934. MNXR191085_c3
   MNXM83 + MNXM100 → MNXM11 + MNXM1103344  (cytosol_3)
   Genes: HLX45_03255

41935. MNXR115959_c3
   H2O + MNXM249 + MNXM1103344 → MNXM11 + MNXM1107744  (cytosol_3)
   Genes: HLX45_07265

41936. MNXR188600_c3
   MNXM11 + MNXM1103557 → MNXM1104453 + MNXM235  (cytosol_3)
   Genes: HLX45_08140

41937. MNXR190607_c3
   MNXM168 + MNXM1104453 → MNXM11 + MNXM728294  (cytosol_3)
   Genes: HLX45_03985 or HLX45_06570

41938. MNXR145285_c3
   H2O + MNXM11 → MNXM1 + 2 MNXM9  (cytosol_3)
   Genes: HLX45_00165 or HLX45_11690

41939. MNXR95272_c3
   MNXM1 + MNXM23 + MNXM256 → MNXM13 + MNXM148281  (cytosol_3)
   Genes: HLX45_01555 and HLX45_01560

41940. MNXR102244_c3
   MNXM13 + MNXM92663 → MNXM1 + MNXM20 + MNXM256  (cytosol_3)
   Genes: HLX45_06090

41941. MNXR95395_c3
   MNXM1 + MNXM9 + MNXM726234 → MNXM740692 + MNXM147470  (cytosol_3)

41942. MNXR95869_c3
   MNXM147470 + MNXM66 → MNXM1 + MNXM9 + MNXM1103432  (cytosol_3)
   Genes: HLX45_11885

41943. MNXR95558_c3
   MNXM726234 + MNXM1103432 → MNXM740692 + MNXM90509  (cytosol_3)

41944. MNXR95141_c3
   MNXM3 + MNXM1107981 + MNXM740692 → MNXM11 + MNXM728294 + MNXM162426  (cytosol_3)

41945. MNXR107297_c3
   MNXM11 + MNXM1107898 → MNXM1 + MNXM9 + MNXM1106095  (cytosol_3)
   Genes: HLX45_00115

41946. MNXR153517_c3
   MNXM1106095 → MNXM77 + MNXM739945  (cytosol_3)
   Genes: HLX45_03035 or HLX45_07015 or HLX45_13915

41947. MNXR153416_c3
   MNXM1 + MNXM23 + MNXM739945 → MNXM13 + MNXM622  (cytosol_3)
   Genes: HLX45_03260

41948. MNXR135089_c3
   MNXM1 + MNXM13 + MNXM1104266 + 2 MNXM169 → MNXM23 + MNXM727276 + 2 MNXM178  (cytosol_3)

41949. MNXR189515_c3
   MNXM727276 + MNXM159 + 2 MNXM178 → MNXM1 + MNXM13 + MNXM1106156 + 2 MNXM169  (cytosol_3)

41950. MNXR189719_c3
   H2O + MNXM1106156 + MNXM46 → MNXM1 + MNXM727276 + MNXM741276  (cytosol_3)
   Genes: HLX45_06170

41951. MNXR95397_c3
   MNXM1 + MNXM9 + MNXM162426 → MNXM740692 + MNXM147614  (cytosol_3)

41952. MNXR95871_c3
   MNXM147614 + MNXM66 → MNXM1 + MNXM9 + MNXM91053  (cytosol_3)
   Genes: HLX45_11885

41953. MNXR95399_c3
   MNXM1 + MNXM9 + MNXM89949 → MNXM740692 + MNXM147482  (cytosol_3)

41954. MNXR95873_c3
   MNXM147482 + MNXM66 → MNXM1 + MNXM9 + MNXM91047  (cytosol_3)
   Genes: HLX45_11885

41955. MNXR152871_c3
   H2O + MNXM1 + MNXM168 → MNXM729302 + MNXM732487  (cytosol_3)
   Genes: HLX45_10190 or HLX45_10690

41956. MNXR152986_c3
   MNXM729302 + MNXM337 → H2O + MNXM1 + MNXM23 + MNXM188  (cytosol_3)
   Genes: HLX45_07210 and HLX45_07215

41957. MNXR190678_c3
   MNXM1104453 + MNXM188 → MNXM11 + MNXM1489  (cytosol_3)
   Genes: HLX45_07010 or HLX45_07215

41958. MNXR107947_c3
   MNXM11 + MNXM735133 → MNXM3 + MNXM268  (cytosol_3)
   Genes: HLX45_06820

41959. MNXR95160_c3
   MNXM20 + MNXM268 → MNXM741173 + MNXM263  (cytosol_3)
   Genes: HLX45_01240 or HLX45_01635 or HLX45_12265

41960. MNXR190426_c3
   MNXM1 + MNXM8 + MNXM727276 + MNXM263 → MNXM10 + MNXM13 + MNXM1104451  (cytosol_3)
   Genes: HLX45_13090 or HLX45_04380 or HLX45_09085 or HLX45_09100 or HLX45_15655

41961. MNXR97867_c3
   MNXM1 + MNXM10 + MNXM728588 → MNXM8 + MNXM90185  (cytosol_3)
   Genes: HLX45_13845

41962. MNXR95191_c3
   H2O + MNXM8 + MNXM422 → 2 MNXM1 + MNXM10 + MNXM192  (cytosol_3)
   Genes: HLX45_01400 or HLX45_02140 or HLX45_13045

41963. MNXR145158_c3
   MNXM1 + MNXM10 + MNXM1103802 → MNXM8 + MNXM726352  (cytosol_3)
   Genes: HLX45_01695 or HLX45_06475